AraGEM (desmondlun/MOST): Selenoamino acid metabolism
Organism: Arabidopsis thaliana
14 reactions and 29 genes.

1. methionine S-methyltransferase (gb|AAD49574.1) (R04772_c), EC 2.1.1.12
   S-Adenosyl-L-methionine + Selenomethionine => S-Adenosyl-L-homocysteine + Se-Methylselenomethionine  (cytosol)
   Genes: MMT [AT5G49810]

2. methionyl-tRNA synthetase / methionine--tRNA ligase / MetRS (cpMetRS) (R04773_c), EC 6.1.1.10
   ATP_c + Selenomethionine + tRNA(Met)_c => AMP_c + Pyrophosphate_c + Selenomethionyl-tRNA(Met)  (cytosol)
   Genes: OVA1 [AT3G55400] or AT4G13780

3. sulfate adenylyltransferase 3 / ATP-sulfurylase 3 (APS3) (R04929_c), EC 2.7.7.4
   ATP_c + Selenate <=> Pyrophosphate_c + Adenylylselenate  (cytosol)
   Genes: APS3 [AT4G14680] or APS4 [AT5G43780]

4. Adenylyl sulfate kinase 1 (AKN1) (R04928_c), EC 2.7.1.25
   ATP_c + Adenylylselenate => ADP_c + 3'-Phosphoadenylylselenate  (cytosol)
   Genes: APK4 [AT5G67520]

5. gamma-glutamyltranspeptidase family protein (R04935_c), EC 2.3.2.2
   (5-L-Glutamyl)-peptide + Se-Methylselenocysteine => Peptide + gamma-Glutamyl-Se-methylselenocysteine  (cytosol)
   Genes: GGT1 [AT4G39640]

6. sulphite reductase (R03600_c), EC 1.8.7.1
   Selenite + Reduced ferredoxin + H2O_c => Selenide + Oxidized ferredoxin + H2O_c  (cytosol)
   Genes: SIR [AT5G04590]

7. S-adenosylmethionine synthetase 1 (SAM1) (R04771_c), EC 2.5.1.6
   ATP_c + Selenomethionine + H2O_c => Orthophosphate_c + Pyrophosphate_c + Se-Adenosylselenomethionine  (cytosol)
   Genes: MAT3 [AT2G36880] or MTO3 [AT3G17390]

8. protein arginine N-methyltransferase family protein (R04939_c), EC 2.1.1.-
   R + Se-Adenosylselenomethionine => CH3-R + Se-Adenosylselenohomocysteine  (cytosol)
   Genes: AT1G50000 or PRMT1A [AT2G19670] or DIM1A [AT2G47420] or AT3G13180 or PRMT6 [AT3G20020] or AT3G27180 or PRMT7 [AT4G16570] or PRMT11 [AT4G29510] or AT5G57300 or DIM1B [AT5G66360]

9. adenosylhomocysteinase, putative / S-adenosyl-L-homocysteine hydrolase, putative / AdoHcyase, putative (R04936_c), EC 3.3.1.1
   Se-Adenosylselenohomocysteine + H2O_c => Adenosine + Selenohomocysteine  (cytosol)
   Genes: SAHH2 [AT3G23810]

10. cystathionine beta-lyase, chloroplast / beta-cystathionase / cysteine lyase (CBL) (R04941_c), EC 4.4.1.8
   Selenocystathionine + H2O_c => Selenohomocysteine + NH3_c + Pyruvate_c  (cytosol)

11. pyridoxal-5'-phosphate-dependent enzyme, beta family protein (R03601_c), EC 2.5.1.47
   O-Acetyl-L-serine + Selenide => Selenocysteine + Acetate_c  (cytosol)
   Genes: AT1G55880 or OASB [AT2G43750] or CS26 [AT3G03630] or CYSD1 [AT3G04940] or OASA2 [AT3G22460] or CYSC1 [AT3G61440] or DES1 [AT5G28030]

12. cystathionine gamma-synthase, chloroplast / O-succinylhomoserine (Thiol)-lyase (CGS) (R04944_c), EC 2.5.1.48
   O-Phosphorylhomoserine + Selenocysteine => Selenocystathionine + Orthophosphate_c  (cytosol)
   Genes: MTO1 [AT3G01120]

13. cystathionine gamma-synthase, chloroplast / O-succinylhomoserine (Thiol)-lyase (CGS) (R04945_c), EC 2.5.1.48
   O-Acetylhomoserine + Selenocysteine => Selenocystathionine + Acetate_c  (cytosol)
   Genes: MTO1 [AT3G01120]

14. cystathionine gamma-synthase, chloroplast / O-succinylhomoserine (Thiol)-lyase (CGS) (R04946_c), EC 2.5.1.48
   O-Succinylhomoserine + Selenocysteine => Selenocystathionine + Succinate_c  (cytosol)
   Genes: MTO1 [AT3G01120]

Genes: SIR, AT1G55880, OASB, CS26, CYSD1, OASA2, CYSC1, DES1, MAT3, MTO3, MMT, OVA1, AT4G13780, APK4, APS3, APS4, GGT1, SAHH2, AT1G50000, PRMT1A, DIM1A, AT3G13180, PRMT6, AT3G27180, PRMT7, PRMT11, AT5G57300, DIM1B, MTO1